Path2Models BMID000000140540: Biosynthesis of vancomycin group antibiotics
Organism: Alkalilimnicola ehrlichei (strain MLHE-1)
1 reaction and 3 genes.
The model assigns no subsystems; reactions are grouped by the KEGG pathway of their KEGG reaction, so a group may be only a fragment of its pathway. Arrows are two-way because the pipeline did not curate directions.

- H2O + dTDP-4-dehydro-6-deoxy-alpha-D-glucose <=> dTDP-alpha-D-glucose in the intracellular. dTDPglucose 4,6-hydro-lyase (EC 4.2.1.46), encoded by Mlg_2317 or Mlg_2802 or MetaCyc_GHAX_2369_MONOMER.

Genes: Mlg_2317, Mlg_2802, MetaCyc_GHAX_2369_MONOMER